Fatty acid metabolism - Bacillus vallismortis
KEGG pathway bvm01212
Organism: Bacillus vallismortis (Prokaryotes > Bacteria > Bacilli > Bacillus)
The steps and any description are KEGG's general ones. This genome's genes are matched to them by orthology.
Class: Pathway map

## Fatty acid biosynthesis, elongation (module M00083, complete in this genome)
1) Acetyl-[acyl-carrier protein] + Malonyl-[acyl-carrier protein] => Acetoacetyl-[acp]. Acetyl-[acyl-carrier protein] + Malonyl-[acyl-carrier protein] <=> Acetoacetyl-[acp] + CO2 + Acyl-carrier protein (R04355, EC 2.3.1.179). Catalysed by 3-oxoacyl-[acyl-carrier-protein] synthase II: B9C48_02970, B9C48_05700.
2) Acetoacetyl-[acp] => (3R)-3-Hydroxybutanoyl-[acyl-carrier protein]. (3R)-3-Hydroxybutanoyl-[acyl-carrier protein] + NADP+ <=> Acetoacetyl-[acp] + NADPH + H+ (R04533, EC 1.1.1.100). Catalysed by 3-oxoacyl-[acyl-carrier protein] reductase: B9C48_08040, fabG (B9C48_08530), B9C48_11205, fabG (B9C48_13485), B9C48_15335, B9C48_15760.
3) (3R)-3-Hydroxybutanoyl-[acyl-carrier protein] => But-2-enoyl-[acyl-carrier protein]. (3R)-3-Hydroxybutanoyl-[acyl-carrier protein] <=> But-2-enoyl-[acyl-carrier protein] + H2O (R04428, EC 4.2.1.59). Catalysed by 3-hydroxyacyl-[acyl-carrier-protein] dehydratase: B9C48_02145, B9C48_17210.
4) But-2-enoyl-[acyl-carrier protein] => Butyryl-[acp]. Butyryl-[acp] + NAD+ <=> But-2-enoyl-[acyl-carrier protein] + NADH + H+ (R04429, EC 1.3.1.9). Catalysed by enoyl-[acyl-carrier protein] reductase I: B9C48_05895. Alternatively: Butyryl-[acp] + NADP+ <=> But-2-enoyl-[acyl-carrier protein] + NADPH + H+ (R04430, EC 1.3.1.10, 1.3.1.104). Catalysed by enoyl-[acyl-carrier protein] reductase I: B9C48_05895; enoyl-[acyl-carrier protein] reductase III: B9C48_04330.
5) Butyryl-[acp] + Malonyl-[acyl-carrier protein] => 3-Oxohexanoyl-[acp]. Butyryl-[acp] + Malonyl-[acyl-carrier protein] <=> 3-Oxohexanoyl-[acp] + CO2 + Acyl-carrier protein (R04952, EC 2.3.1.179). Catalysed by 3-oxoacyl-[acyl-carrier-protein] synthase II: B9C48_02970, B9C48_05700.
6) 3-Oxohexanoyl-[acp] => (3R)-3-Hydroxyhexanoyl-[acyl-carrier protein]. (3R)-3-Hydroxyhexanoyl-[acyl-carrier protein] + NADP+ <=> 3-Oxohexanoyl-[acp] + NADPH + H+ (R04953, EC 1.1.1.100). Catalysed by 3-oxoacyl-[acyl-carrier protein] reductase: B9C48_08040, fabG, B9C48_11205, B9C48_15335, B9C48_15760.
7) (3R)-3-Hydroxyhexanoyl-[acyl-carrier protein] => trans-Hex-2-enoyl-[acp]. (3R)-3-Hydroxyhexanoyl-[acyl-carrier protein] <=> trans-Hex-2-enoyl-[acp] + H2O (R04954, EC 4.2.1.59). Catalysed by 3-hydroxyacyl-[acyl-carrier-protein] dehydratase: B9C48_02145, B9C48_17210.
8) trans-Hex-2-enoyl-[acp] => Hexanoyl-[acp]. Hexanoyl-[acp] + NAD+ <=> trans-Hex-2-enoyl-[acp] + NADH + H+ (R04955, EC 1.3.1.9). Catalysed by enoyl-[acyl-carrier protein] reductase I: B9C48_05895. Alternatively: Hexanoyl-[acp] + NADP+ <=> trans-Hex-2-enoyl-[acp] + NADPH + H+ (R04956, EC 1.3.1.10, 1.3.1.104). Catalysed by enoyl-[acyl-carrier protein] reductase I: B9C48_05895; enoyl-[acyl-carrier protein] reductase III: B9C48_04330.
9) Hexanoyl-[acp] + Malonyl-[acyl-carrier protein] => 3-Oxooctanoyl-[acp]. Hexanoyl-[acp] + Malonyl-[acyl-carrier protein] <=> 3-Oxooctanoyl-[acp] + CO2 + Acyl-carrier protein (R04957, EC 2.3.1.179). Catalysed by 3-oxoacyl-[acyl-carrier-protein] synthase II: B9C48_02970, B9C48_05700.
10) 3-Oxooctanoyl-[acp] => (3R)-3-Hydroxyoctanoyl-[acyl-carrier protein]. (3R)-3-Hydroxyoctanoyl-[acyl-carrier protein] + NADP+ <=> 3-Oxooctanoyl-[acp] + NADPH + H+ (R04536, EC 1.1.1.100). Catalysed by 3-oxoacyl-[acyl-carrier protein] reductase: B9C48_08040, fabG, B9C48_11205, B9C48_15335, B9C48_15760.
11) (3R)-3-Hydroxyoctanoyl-[acyl-carrier protein] => trans-Oct-2-enoyl-[acp]. (3R)-3-Hydroxyoctanoyl-[acyl-carrier protein] <=> trans-Oct-2-enoyl-[acp] + H2O (R04537, EC 4.2.1.59). Catalysed by 3-hydroxyacyl-[acyl-carrier-protein] dehydratase: B9C48_02145, B9C48_17210.
12) trans-Oct-2-enoyl-[acp] => Octanoyl-[acp]. Octanoyl-[acp] + NAD+ <=> trans-Oct-2-enoyl-[acp] + NADH + H+ (R04958, EC 1.3.1.9). Catalysed by enoyl-[acyl-carrier protein] reductase I: B9C48_05895. Alternatively: Octanoyl-[acp] + NADP+ <=> trans-Oct-2-enoyl-[acp] + NADPH + H+ (R04959, EC 1.3.1.10, 1.3.1.104). Catalysed by enoyl-[acyl-carrier protein] reductase I: B9C48_05895; enoyl-[acyl-carrier protein] reductase III: B9C48_04330.
13) Octanoyl-[acp] + Malonyl-[acyl-carrier protein] => 3-Oxodecanoyl-[acp]. Octanoyl-[acp] + Malonyl-[acyl-carrier protein] <=> 3-Oxodecanoyl-[acp] + CO2 + Acyl-carrier protein (R04960, EC 2.3.1.179). Catalysed by 3-oxoacyl-[acyl-carrier-protein] synthase II: B9C48_02970, B9C48_05700.
14) 3-Oxodecanoyl-[acp] => (3R)-3-Hydroxydecanoyl-[acyl-carrier protein]. (3R)-3-Hydroxydecanoyl-[acyl-carrier protein] + NADP+ <=> 3-Oxodecanoyl-[acp] + NADPH (R04534, EC 1.1.1.100). Catalysed by 3-oxoacyl-[acyl-carrier protein] reductase: B9C48_08040, fabG, B9C48_11205, B9C48_15335, B9C48_15760.
15) (3R)-3-Hydroxydecanoyl-[acyl-carrier protein] => trans-Dec-2-enoyl-[acp]. (3R)-3-Hydroxydecanoyl-[acyl-carrier protein] <=> trans-Dec-2-enoyl-[acp] + H2O (R04535, EC 4.2.1.59). Catalysed by 3-hydroxyacyl-[acyl-carrier-protein] dehydratase: B9C48_02145, B9C48_17210.
16) trans-Dec-2-enoyl-[acp] => Decanoyl-[acp]. Decanoyl-[acp] + NAD+ <=> trans-Dec-2-enoyl-[acp] + NADH + H+ (R04961, EC 1.3.1.9). Catalysed by enoyl-[acyl-carrier protein] reductase I: B9C48_05895. Alternatively: Decanoyl-[acp] + NADP+ <=> trans-Dec-2-enoyl-[acp] + NADPH + H+ (R04962, EC 1.3.1.10, 1.3.1.104). Catalysed by enoyl-[acyl-carrier protein] reductase I: B9C48_05895; enoyl-[acyl-carrier protein] reductase III: B9C48_04330.
17) Decanoyl-[acp] + Malonyl-[acyl-carrier protein] => 3-Oxododecanoyl-[acp]. Decanoyl-[acp] + Malonyl-[acyl-carrier protein] <=> 3-Oxododecanoyl-[acp] + CO2 + Acyl-carrier protein (R04963, EC 2.3.1.179). Catalysed by 3-oxoacyl-[acyl-carrier-protein] synthase II: B9C48_02970, B9C48_05700.
18) 3-Oxododecanoyl-[acp] => (3R)-3-Hydroxydodecanoyl-[acyl-carrier protein]. (3R)-3-Hydroxydodecanoyl-[acyl-carrier protein] + NADP+ <=> 3-Oxododecanoyl-[acp] + NADPH + H+ (R04964, EC 1.1.1.100). Catalysed by 3-oxoacyl-[acyl-carrier protein] reductase: B9C48_08040, fabG, B9C48_11205, B9C48_15335, B9C48_15760.
19) (3R)-3-Hydroxydodecanoyl-[acyl-carrier protein] => trans-Dodec-2-enoyl-[acp]. (3R)-3-Hydroxydodecanoyl-[acyl-carrier protein] <=> trans-Dodec-2-enoyl-[acp] + H2O (R04965, EC 4.2.1.59). Catalysed by 3-hydroxyacyl-[acyl-carrier-protein] dehydratase: B9C48_02145, B9C48_17210.
20) trans-Dodec-2-enoyl-[acp] => Dodecanoyl-[acyl-carrier protein]. Dodecanoyl-[acyl-carrier protein] + NAD+ <=> trans-Dodec-2-enoyl-[acp] + NADH + H+ (R04724, EC 1.3.1.9). Catalysed by enoyl-[acyl-carrier protein] reductase I: B9C48_05895. Alternatively: Dodecanoyl-[acyl-carrier protein] + NADP+ <=> trans-Dodec-2-enoyl-[acp] + NADPH + H+ (R04725, EC 1.3.1.10, 1.3.1.104). Catalysed by enoyl-[acyl-carrier protein] reductase I: B9C48_05895; enoyl-[acyl-carrier protein] reductase III: B9C48_04330.
21) Dodecanoyl-[acyl-carrier protein] + Malonyl-[acyl-carrier protein] => 3-Oxotetradecanoyl-[acp]. Dodecanoyl-[acyl-carrier protein] + Malonyl-[acyl-carrier protein] <=> 3-Oxotetradecanoyl-[acp] + CO2 + Acyl-carrier protein (R04726, EC 2.3.1.179). Catalysed by 3-oxoacyl-[acyl-carrier-protein] synthase II: B9C48_02970, B9C48_05700.
22) 3-Oxotetradecanoyl-[acp] => (3R)-3-Hydroxytetradecanoyl-[acyl-carrier protein]. (3R)-3-Hydroxytetradecanoyl-[acyl-carrier protein] + NADP+ <=> 3-Oxotetradecanoyl-[acp] + NADPH + H+ (R04566, EC 1.1.1.100). Catalysed by 3-oxoacyl-[acyl-carrier protein] reductase: B9C48_08040, fabG, B9C48_11205, B9C48_15335, B9C48_15760.
23) (3R)-3-Hydroxytetradecanoyl-[acyl-carrier protein] => trans-Tetradec-2-enoyl-[acp]. (3R)-3-Hydroxytetradecanoyl-[acyl-carrier protein] <=> trans-Tetradec-2-enoyl-[acp] + H2O (R04568, EC 4.2.1.59). Catalysed by 3-hydroxyacyl-[acyl-carrier-protein] dehydratase: B9C48_02145, B9C48_17210.
24) trans-Tetradec-2-enoyl-[acp] => Tetradecanoyl-[acp]. Tetradecanoyl-[acp] + NAD+ <=> trans-Tetradec-2-enoyl-[acp] + NADH + H+ (R04966, EC 1.3.1.9). Catalysed by enoyl-[acyl-carrier protein] reductase I: B9C48_05895. Alternatively: Tetradecanoyl-[acp] + NADP+ <=> trans-Tetradec-2-enoyl-[acp] + NADPH + H+ (R04967, EC 1.3.1.10, 1.3.1.104). Catalysed by enoyl-[acyl-carrier protein] reductase I: B9C48_05895; enoyl-[acyl-carrier protein] reductase III: B9C48_04330.
25) Tetradecanoyl-[acp] + Malonyl-[acyl-carrier protein] => 3-Oxohexadecanoyl-[acp]. Tetradecanoyl-[acp] + Malonyl-[acyl-carrier protein] <=> 3-Oxohexadecanoyl-[acp] + CO2 + Acyl-carrier protein (R04968, EC 2.3.1.179). Catalysed by 3-oxoacyl-[acyl-carrier-protein] synthase II: B9C48_02970, B9C48_05700.
26) 3-Oxohexadecanoyl-[acp] => (3R)-3-Hydroxypalmitoyl-[acyl-carrier protein]. (3R)-3-Hydroxypalmitoyl-[acyl-carrier protein] + NADP+ <=> 3-Oxohexadecanoyl-[acp] + NADPH + H+ (R04543, EC 1.1.1.100). Catalysed by 3-oxoacyl-[acyl-carrier protein] reductase: B9C48_08040, fabG, B9C48_11205, B9C48_15335, B9C48_15760.
27) (3R)-3-Hydroxypalmitoyl-[acyl-carrier protein] => trans-Hexadec-2-enoyl-[acp]. (3R)-3-Hydroxypalmitoyl-[acyl-carrier protein] <=> trans-Hexadec-2-enoyl-[acp] + H2O (R04544, EC 4.2.1.59). Catalysed by 3-hydroxyacyl-[acyl-carrier-protein] dehydratase: B9C48_02145, B9C48_17210.
28) trans-Hexadec-2-enoyl-[acp] => Hexadecanoyl-[acp]. Hexadecanoyl-[acp] + NAD+ <=> trans-Hexadec-2-enoyl-[acp] + NADH + H+ (R04969, EC 1.3.1.9). Catalysed by enoyl-[acyl-carrier protein] reductase I: B9C48_05895. Alternatively: Hexadecanoyl-[acp] + NADP+ <=> trans-Hexadec-2-enoyl-[acp] + NADPH + H+ (R04970, EC 1.3.1.10, 1.3.1.104). Catalysed by enoyl-[acyl-carrier protein] reductase I: B9C48_05895; enoyl-[acyl-carrier protein] reductase III: B9C48_04330.

## Fatty acid biosynthesis, initiation (module M00082, complete in this genome)
1) Acetyl-CoA => Malonyl-CoA. ATP + Acetyl-CoA + HCO3- <=> ADP + Orthophosphate + Malonyl-CoA (R00742, EC 6.4.1.2). Catalysed by acetyl-CoA carboxylase, biotin carboxylase subunit: B9C48_09375, B9C48_11535; acetyl-CoA carboxylase carboxyl transferase subunit alpha: B9C48_13430; acetyl-CoA carboxylase carboxyl transferase subunit beta: B9C48_13435; acetyl-CoA carboxylase biotin carboxyl carrier protein: B9C48_09370, B9C48_11540.
2) Malonyl-CoA => Malonyl-[acyl-carrier protein]. Malonyl-CoA + Acyl-carrier protein <=> CoA + Malonyl-[acyl-carrier protein] (R01626, EC 2.3.1.39). Catalysed by [acyl-carrier-protein] S-malonyltransferase: B9C48_08035, B9C48_09285.
3) From the substrate of step 1: Acetyl-CoA => Acetyl-[acyl-carrier protein]. Reaction R01624. No gene is listed for this step.
4) Acetyl-[acyl-carrier protein] + Malonyl-[acyl-carrier protein] => Acetoacetyl-[acp]. Reaction R04355 (B9C48_02970, B9C48_05700), as in step 1 of module M00083.
* Alternative to steps 3-4: Acetyl-CoA + Malonyl-[acyl-carrier protein] => Acetoacetyl-[acp]. Acetyl-CoA + Malonyl-[acyl-carrier protein] <=> Acetoacetyl-[acp] + CoA + CO2 (R10707, EC 2.3.1.180). Catalysed by 3-oxoacyl-[acyl-carrier-protein] synthase III: B9C48_05205, B9C48_05695.

## beta-Oxidation (module M00087, partly present)
1) Palmitoyl-CoA => trans-Hexadec-2-enoyl-CoA. Reaction R01279. No gene is listed for this step.
2) trans-Hexadec-2-enoyl-CoA <=> (S)-3-Hydroxyhexadecanoyl-CoA. (S)-3-Hydroxyhexadecanoyl-CoA <=> trans-Hexadec-2-enoyl-CoA + H2O (R04738, EC 4.2.1.17). Catalysed by enoyl-CoA hydratase: B9C48_13090.
3) (S)-3-Hydroxyhexadecanoyl-CoA <=> 3-Oxopalmitoyl-CoA. (S)-3-Hydroxyhexadecanoyl-CoA + NAD+ <=> 3-Oxopalmitoyl-CoA + NADH + H+ (R04737, EC 1.1.1.35). Catalysed by 3-hydroxyacyl-CoA dehydrogenase: B9C48_15295.
4) 3-Oxopalmitoyl-CoA <=> Tetradecanoyl-CoA + Acetyl-CoA. Tetradecanoyl-CoA + Acetyl-CoA <=> CoA + 3-Oxopalmitoyl-CoA (R03991, EC 2.3.1.16). Catalysed by acetyl-CoA acyltransferase: B9C48_15290.
5) Tetradecanoyl-CoA => trans-Tetradec-2-enoyl-CoA. Reaction R03990. No gene is listed for this step.
6) trans-Tetradec-2-enoyl-CoA <=> (S)-3-Hydroxytetradecanoyl-CoA. (S)-3-Hydroxytetradecanoyl-CoA <=> trans-Tetradec-2-enoyl-CoA + H2O (R04740, EC 4.2.1.17). Catalysed by enoyl-CoA hydratase: B9C48_13090.
7) (S)-3-Hydroxytetradecanoyl-CoA <=> 3-Oxotetradecanoyl-CoA. (S)-3-Hydroxytetradecanoyl-CoA + NAD+ <=> 3-Oxotetradecanoyl-CoA + NADH (R04739, EC 1.1.1.35). Catalysed by 3-hydroxyacyl-CoA dehydrogenase: B9C48_15295.
8) 3-Oxotetradecanoyl-CoA <=> Lauroyl-CoA + Acetyl-CoA. Lauroyl-CoA + Acetyl-CoA <=> CoA + 3-Oxotetradecanoyl-CoA (R03858, EC 2.3.1.16). Catalysed by acetyl-CoA acyltransferase: B9C48_15290.
9) Lauroyl-CoA => 2-trans-Dodecenoyl-CoA. Reaction R03857. No gene is listed for this step.
10) 2-trans-Dodecenoyl-CoA <=> (S)-3-Hydroxydodecanoyl-CoA. (S)-3-Hydroxydodecanoyl-CoA <=> 2-trans-Dodecenoyl-CoA + H2O (R04170, EC 4.2.1.17). Catalysed by enoyl-CoA hydratase: B9C48_13090.
11) (S)-3-Hydroxydodecanoyl-CoA <=> 3-Oxododecanoyl-CoA. (S)-3-Hydroxydodecanoyl-CoA + NAD+ <=> 3-Oxododecanoyl-CoA + NADH + H+ (R04741, EC 1.1.1.35). Catalysed by 3-hydroxyacyl-CoA dehydrogenase: B9C48_15295.
12) 3-Oxododecanoyl-CoA <=> Decanoyl-CoA + Acetyl-CoA. Decanoyl-CoA + Acetyl-CoA <=> CoA + 3-Oxododecanoyl-CoA (R04742, EC 2.3.1.16). Catalysed by acetyl-CoA acyltransferase: B9C48_15290.
13) Decanoyl-CoA => trans-Dec-2-enoyl-CoA. Reaction R04754. No gene is listed for this step.
14) trans-Dec-2-enoyl-CoA <=> (S)-Hydroxydecanoyl-CoA. (S)-Hydroxydecanoyl-CoA <=> trans-Dec-2-enoyl-CoA + H2O (R04744, EC 4.2.1.17). Catalysed by enoyl-CoA hydratase: B9C48_13090.
15) (S)-Hydroxydecanoyl-CoA <=> 3-Oxodecanoyl-CoA. (S)-Hydroxydecanoyl-CoA + NAD+ <=> 3-Oxodecanoyl-CoA + NADH + H+ (R04743, EC 1.1.1.35). Catalysed by 3-hydroxyacyl-CoA dehydrogenase: B9C48_15295.
16) 3-Oxodecanoyl-CoA <=> Octanoyl-CoA + Acetyl-CoA. Octanoyl-CoA + Acetyl-CoA <=> CoA + 3-Oxodecanoyl-CoA (R03778, EC 2.3.1.16). Catalysed by acetyl-CoA acyltransferase: B9C48_15290.
17) Octanoyl-CoA => trans-Oct-2-enoyl-CoA. Reaction R03777. No gene is listed for this step.
18) trans-Oct-2-enoyl-CoA <=> (S)-3-Hydroxyoctanoyl-CoA. (S)-3-Hydroxyoctanoyl-CoA <=> trans-Oct-2-enoyl-CoA + H2O (R04746, EC 4.2.1.17). Catalysed by enoyl-CoA hydratase: B9C48_13090.
19) (S)-3-Hydroxyoctanoyl-CoA <=> 3-Oxooctanoyl-CoA. (S)-3-Hydroxyoctanoyl-CoA + NAD+ <=> 3-Oxooctanoyl-CoA + NADH + H+ (R04745, EC 1.1.1.35). Catalysed by 3-hydroxyacyl-CoA dehydrogenase: B9C48_15295.
20) 3-Oxooctanoyl-CoA <=> Hexanoyl-CoA + Acetyl-CoA. Hexanoyl-CoA + Acetyl-CoA <=> CoA + 3-Oxooctanoyl-CoA (R04747, EC 2.3.1.16). Catalysed by acetyl-CoA acyltransferase: B9C48_15290.
21) Hexanoyl-CoA => trans-Hex-2-enoyl-CoA. Reaction R04751. No gene is listed for this step.
22) trans-Hex-2-enoyl-CoA <=> (S)-Hydroxyhexanoyl-CoA. Reaction R04749. No gene is listed for this step.
23) (S)-Hydroxyhexanoyl-CoA <=> 3-Oxohexanoyl-CoA. (S)-Hydroxyhexanoyl-CoA + NAD+ <=> 3-Oxohexanoyl-CoA + NADH + H+ (R04748, EC 1.1.1.35). Catalysed by 3-hydroxyacyl-CoA dehydrogenase: B9C48_15295.
24) 3-Oxohexanoyl-CoA <=> Butanoyl-CoA + Acetyl-CoA. Acetyl-CoA + Butanoyl-CoA <=> CoA + 3-Oxohexanoyl-CoA (R01177, EC 2.3.1.16, 2.3.1.9). Catalysed by acetyl-CoA C-acetyltransferase: B9C48_05280, B9C48_11420; acetyl-CoA acyltransferase: B9C48_15290.
25) Butanoyl-CoA <=> Crotonoyl-CoA. Reaction R01175. No gene is listed for this step.
26) Crotonoyl-CoA <=> (S)-3-Hydroxybutanoyl-CoA. (S)-3-Hydroxybutanoyl-CoA <=> Crotonoyl-CoA + H2O (R03026, EC 4.2.1.17). Catalysed by enoyl-CoA hydratase: B9C48_13090.
27) (S)-3-Hydroxybutanoyl-CoA <=> Acetoacetyl-CoA. (S)-3-Hydroxybutanoyl-CoA + NAD+ <=> Acetoacetyl-CoA + NADH + H+ (R01975, EC 1.1.1.35). Catalysed by 3-hydroxyacyl-CoA dehydrogenase: B9C48_15295.
28) Acetoacetyl-CoA <=> Acetyl-CoA. 2 Acetyl-CoA <=> CoA + Acetoacetyl-CoA (R00238, EC 2.3.1.16, 2.3.1.9). Catalysed by acetyl-CoA C-acetyltransferase: B9C48_05280, B9C48_11420; acetyl-CoA acyltransferase: B9C48_15290.

## Further reactions
* Hexadecanoic acid => Palmitoyl-CoA. ATP + Hexadecanoic acid + CoA <=> AMP + Palmitoyl-CoA + Diphosphate (R01280, EC 6.2.1.3). Catalysed by long-chain-fatty-acid---CoA ligase: B9C48_05245, B9C48_13100.
* Hexadecanoyl-[acp] => 3-Oxostearoyl-[acp]. Hexadecanoyl-[acp] + Malonyl-[acyl-carrier protein] <=> 3-Oxostearoyl-[acp] + Acyl-carrier protein + CO2 (R07762, EC 2.3.1.179). Catalysed by 3-oxoacyl-[acyl-carrier-protein] synthase II: B9C48_02970, B9C48_05700.
* 3-Oxostearoyl-[acp] => (3R)-3-Hydroxyoctadecanoyl-[acyl-carrier protein]. 3-Oxostearoyl-[acp] + NADPH + H+ <=> (3R)-3-Hydroxyoctadecanoyl-[acyl-carrier protein] + NADP+ (R07763, EC 1.1.1.100). Catalysed by 3-oxoacyl-[acyl-carrier protein] reductase: B9C48_08040, fabG, B9C48_11205, B9C48_15335, B9C48_15760.
* (3R)-3-Hydroxyoctadecanoyl-[acyl-carrier protein] => (2E)-Octadecenoyl-[acp]. (3R)-3-Hydroxyoctadecanoyl-[acyl-carrier protein] <=> (2E)-Octadecenoyl-[acp] + H2O (R07764, EC 2.3.1.-, 4.2.1.-). Catalysed by 3-hydroxyacyl-[acyl-carrier-protein] dehydratase: B9C48_02145, B9C48_17210.
* (2E)-Octadecenoyl-[acp] => Octadecanoyl-[acyl-carrier protein]. (2E)-Octadecenoyl-[acp] + NADH + H+ <=> Octadecanoyl-[acyl-carrier protein] + NAD+ (R07765, EC 1.3.1.9). Catalysed by enoyl-[acyl-carrier protein] reductase I: B9C48_05895.

## Modules complete in this genome
* beta-Oxidation, acyl-CoA synthesis (M00086)
* Fatty acid biosynthesis, initiation (M00082)
* Fatty acid biosynthesis, elongation (M00083)

## Related pathways
* Citrate cycle (TCA cycle)
